One subsystem of Pseudomonas_SEED_model (Devlin-Moyer/macaw), a genome-scale metabolic model of Pseudomonas putida KT2440: 5 reactions and 8 genes.
The model file names no subsystems; reactions are grouped by the subsystem or pathway that their identifiers have in BiGG, VMH, KEGG or MetaCyc, so a group may be only a fragment of its pathway.

reaction | equation | compartment | EC | gene rule | PMID
Palmitoyl-CoA:retinol O-acyltransferase | Palmitoyl-CoA + Retinol <=> CoA + Retinol palmitate | cytosol_0 | 2.3.1.76 | PP_0774 | -
beta-Carotene:oxygen 15,15'-oxidoreductase (bond-cleaving) | O2 + beta-Carotene <=> 2 Retinal | cytosol_0 | 1.13.11.63, 1.14.99.36 | PP_1415 | -
Retinol:NAD+ oxidoreductase | NAD + Retinol <=> NADH + H+ + Retinal | cytosol_0 | 1.1.1.1, 1.1.1.105 | PP_2426 or PP_2049 or PP_2682 or PP_4760 or PP_3839 or PP_2650 | -
Acyl-CoA:retinol O-acyltransferase | Retinol + Acyl-CoA <=> CoA + H+ + Retinyl ester | cytosol_0 | 2.3.1.76 | PP_0774 | -
Palmitoyl-CoA:retinol O-acyltransferase | Palmitoyl-CoA + 11-cis-Retinol <=> CoA + 11-cis-Retinyl palmitate | cytosol_0 | 2.3.1.76 | PP_0774 | -

Genes: PP_0774, PP_1415, PP_2426, PP_2049, PP_2682, PP_4760, PP_3839, PP_2650

Subsystem: Retinol metabolism